Nucleotide Salvage Pathway in Helicobacter pylori 26695
Subsystem of iIT341_20260219_9430 (ranaabarghout/kinGEMs), a genome-scale metabolic model of Helicobacter pylori 26695. It holds 39 reactions and 13 genes.
The model file names no subsystems; reactions are grouped by the subsystem or pathway that their identifiers have in BiGG, VMH, KEGG or MetaCyc, so a group may be only a fragment of its pathway.

1. Cytidylate kinase (CMP), EC 2.7.4.25, 2.7.4.14
   ATP + CMP → ADP + CDP  (cytosol)

2. Nucleoside-diphosphate kinase (ATP:CDP), EC 2.7.4.6
   ATP + CDP → ADP + CTP  (cytosol)
   Genes: ndk

3. Ribonucleoside-diphosphate reductase (CDP), EC 1.17.4.1
   CDP + Reduced thioredoxin → DCDP + H2O + Oxidized thioredoxin  (cytosol)
   Genes: HP0680 and nrdF

4. Nucleoside-diphosphate kinase (ATP:dCDP), EC 2.7.4.6
   ATP + DCDP → ADP + DCTP  (cytosol)
   Genes: ndk

5. DCTP deaminase, EC 3.5.4.13
   DCTP + H2O + H+ → DUTP + Ammonium  (cytosol)
   Genes: dcd

6. DUTP diphosphatase, EC 3.6.1.-, 3.6.1.23, 3.6.1.9
   DUTP + H2O → DUMP + H+ + Diphosphate  (cytosol)
   Genes: dut

7. Uridylate kinase (dUMP), EC 2.7.4.13, 2.7.4.4, 2.7.4.9
   ATP + DUMP → ADP + DUDP  (cytosol)
   Genes: tmk

8. Nucleoside-diphosphate kinase (ATP:dUDP), EC 2.7.4.6
   ATP + DUDP → ADP + DUTP  (cytosol)
   Genes: ndk

9. Deoxyadenylate kinase, EC 2.7.4.11, 2.7.4.13, 2.7.4.3
   ATP + DAMP → ADP + DADP  (cytosol)
   Genes: adk

10. Nucleoside-diphosphate kinase (ATP:dADP), EC 2.7.4.6
   ATP + DADP → ADP + DATP  (cytosol)
   Genes: ndk

11. Deoxyguanylate kinase (dGMP:ATP), EC 2.7.4.13, 2.7.4.12, 2.7.4.8
   ATP + DGMP → ADP + DGDP  (cytosol)
   Genes: gmk

12. Nucleoside-diphosphate kinase (ATP:dGDP), EC 2.7.4.6
   ATP + DGDP → ADP + DGTP  (cytosol)
   Genes: ndk

13. Adenylate kinase, EC 2.7.4.3
   AMP + ATP → 2 ADP  (cytosol)
   Genes: adk

14. Deoxyuridine kinase (ATP:Deoxyuridine), EC 2.7.1.145, 2.7.1.21
   ATP + Deoxyuridine → ADP + DUMP + H+  (cytosol)

15. Deoxyuridine phosphorylase, EC 2.4.2.3, 2.4.2.1, 2.4.2.4, 2.4.2.2
   Deoxyuridine + Phosphate → 2-Deoxy-D-ribose 1-phosphate + Uracil  (cytosol)
   Genes: HP1178

16. Uracil phosphoribosyltransferase, EC 2.4.2.9
   5-Phospho-alpha-D-ribose 1-diphosphate + Uracil → Diphosphate + UMP  (cytosol)

17. UMP kinase, EC 2.7.4.4, 2.7.4.22, 2.7.4.14
   ATP + UMP → ADP + UDP  (cytosol)
   Genes: pyrH

18. Nucleoside-diphosphate kinase (ATP:GDP), EC 2.7.4.6
   ATP + GDP → ADP + GTP  (cytosol)
   Genes: ndk

19. Nucleoside-diphosphate kinase (ATP:UDP), EC 2.7.4.6
   ATP + UDP → ADP + UTP  (cytosol)
   Genes: ndk

20. Nicotinate-nucleotide adenylyltransferase, EC 2.7.7.18, 2.7.7.1
   ATP + H+ + Nicotinate D-ribonucleotide → Deamino-NAD+ + Diphosphate  (cytosol)
   Genes: HP1337

21. Thymidine kinase (ATP:thymidine), EC 2.7.1.145, 2.7.1.21
   ATP + Thymidine → ADP + DTMP + H+  (cytosol)
   Genes: tmk

22. DTMP kinase, EC 2.7.4.13, 2.7.4.12, 2.7.4.9
   ATP + DTMP → ADP + DTDP  (cytosol)
   Genes: tmk

23. Nucleoside-diphosphate kinase (ATP:dTDP), EC 2.7.4.6
   ATP + DTDP → ADP + DTTP  (cytosol)
   Genes: ndk

24. Purine-nucleoside phosphorylase (Adenosine), EC 2.4.2.1
   Adenosine + Phosphate → Adenine + Alpha-D-Ribose 1-phosphate  (cytosol)
   Genes: HP1178

25. Adenine phosphoribosyltransferase, EC 2.4.2.8, 2.4.2.7
   Adenine + 5-Phospho-alpha-D-ribose 1-diphosphate → AMP + Diphosphate  (cytosol)
   Genes: HP0572

26. Adenine deaminase, EC 3.5.4.2
   Adenine + H2O + H+ → Hypoxanthine + Ammonium  (cytosol)

27. Hypoxanthine phosphoribosyltransferase (Hypoxanthine), EC 2.4.2.8
   Hypoxanthine + 5-Phospho-alpha-D-ribose 1-diphosphate → IMP + Diphosphate  (cytosol)
   Genes: HP0735

28. Purine-nucleoside phosphorylase (Deoxyadenosine), EC 2.4.2.1
   Deoxyadenosine + Phosphate → 2-Deoxy-D-ribose 1-phosphate + Adenine  (cytosol)
   Genes: HP1178

29. Purine-nucleoside phosphorylase (Guanosine), EC 2.4.2.15, 2.4.2.1
   Guanosine + Phosphate → Guanine + Alpha-D-Ribose 1-phosphate  (cytosol)
   Genes: HP1178

30. Guanine phosphoribosyltransferase, EC 2.4.2.8, 2.4.2.7, 2.4.2.22
   Guanine + 5-Phospho-alpha-D-ribose 1-diphosphate → GMP + Diphosphate  (cytosol)
   Genes: HP0735

31. Guanylate kinase (GMP:ATP), EC 2.7.4.8
   ATP + GMP → ADP + GDP  (cytosol)
   Genes: gmk

32. Purine-nucleoside phosphorylase (Deoxyguanosine), EC 2.4.2.1, 2.4.2.4
   Deoxyguanosine + Phosphate → 2-Deoxy-D-ribose 1-phosphate + Guanine  (cytosol)
   Genes: HP1178

33. Purine-nucleoside phosphorylase (Inosine), EC 2.4.2.15, 2.4.2.1
   Inosine + Phosphate → Hypoxanthine + Alpha-D-Ribose 1-phosphate  (cytosol)
   Genes: HP1178

34. Purine-nucleoside phosphorylase (Deoxyinosine), EC 2.4.2.1, 2.4.2.4
   Deoxyinosine + Phosphate → 2-Deoxy-D-ribose 1-phosphate + Hypoxanthine  (cytosol)
   Genes: HP1178

35. Purine-nucleoside phosphorylase (Xanthosine), EC 2.4.2.1, 2.4.2.-
   Phosphate + Xanthosine → Alpha-D-Ribose 1-phosphate + Xanthine  (cytosol)
   Genes: HP1178

36. Xanthine phosphoribosyltransferase, EC 2.4.2.8, 2.4.2.22
   5-Phospho-alpha-D-ribose 1-diphosphate + Xanthine → Diphosphate + Xanthosine 5'-phosphate  (cytosol)
   Genes: HP0735

37. Ribonucleoside-diphosphate reductase (ADP), EC 1.17.4.1
   ADP + Reduced thioredoxin → DADP + H2O + Oxidized thioredoxin  (cytosol)
   Genes: HP0680 and nrdF

38. Ribonucleoside-diphosphate reductase (GDP), EC 1.17.4.1
   GDP + Reduced thioredoxin → DGDP + H2O + Oxidized thioredoxin  (cytosol)
   Genes: HP0680 and nrdF

39. Ribonucleoside-diphosphate reductase (UDP), EC 1.17.4.1
   Reduced thioredoxin + UDP → DUDP + H2O + Oxidized thioredoxin  (cytosol)
   Genes: HP0680 and nrdF